C. militaris model reconstucted from yeast model (sysbiomics/Cordyceps_militaris-GEM): genome-scale metabolic model of an organism or community that the file does not name
File model.xml in the GitHub repository sysbiomics/Cordyceps_militaris-GEM.

The model has 1578 reactions, 1220 metabolites and 889 genes. Metabolites by compartment: cytoplasm 851, mitochondrion 200, peroxisome 115, extracellular 54.
The model file names no subsystems; reactions are grouped by the subsystem or pathway that their identifiers have in BiGG, VMH, KEGG or MetaCyc, so a group may be only a fragment of its pathway.

Subsystems (reactions, genes):
- Reactions with no subsystem: 1431, 746
- Transport: 125, 148
- Exchange and demand reactions: 22, 0

Biomass reaction cmt_biomass_c: 88.0022 ATP + 88.0022 H2O + cmtCarbohydrate + cmtDNA + cmtLipid + cmtProtein + cmtRNA + cmtVitamins => 88.0022 ADP + 88.0022 H+ + 88.0022 phosphate + cmtBiomass